A KEGG organism pathway
Organism: Beijerinckiaceae bacterium RH AL1 (Prokaryotes > Bacteria > Alphaproteobacteria > unclassified Beijerinckiaceae) (part 1 of 2)
Derived from the reference map by orthology, which does not show that the pathway is active here.

Reaction sequence 1:
Step 1: beta-D-Glucose 6-phosphate <=> D-Glucono-1,5-lactone 6-phosphate. beta-D-Glucose 6-phosphate + NADP+ <=> D-Glucono-1,5-lactone 6-phosphate + NADPH + H+ (R02736, EC 1.1.1.363, 1.1.1.49). Catalysed by glucose-6-phosphate 1-dehydrogenase: zwf_1 (RHAL1_00125), zwf_2 (RHAL1_02698), zwf_3 (RHAL1_03913). Alternatively: beta-D-Glucose 6-phosphate + NAD+ <=> D-Glucono-1,5-lactone 6-phosphate + NADH + H+ (R10907, EC 1.1.1.363). Catalysed by glucose-6-phosphate 1-dehydrogenase: zwf_1, zwf_2, zwf_3.
Step 2: D-Glucono-1,5-lactone 6-phosphate <=> 6-Phospho-D-gluconate. D-Glucono-1,5-lactone 6-phosphate + H2O <=> 6-Phospho-D-gluconate (R02035, EC 3.1.1.31). Catalysed by 6-phosphogluconolactonase: pgl (RHAL1_03910).
Step 3: 6-Phospho-D-gluconate <=> D-Ribulose 5-phosphate. 6-Phospho-D-gluconate + NADP+ <=> D-Ribulose 5-phosphate + CO2 + NADPH + H+ (R01528, EC 1.1.1.44). Catalysed by 6-phosphogluconate dehydrogenase: RHAL1_03914. Alternatively: 6-Phospho-D-gluconate + NAD+ <=> D-Ribulose 5-phosphate + CO2 + NADH + H+ (R10221, EC 1.1.1.343). Catalysed by 6-phosphogluconate dehydrogenase: RHAL1_03914.
Step 4: D-Ribulose 5-phosphate <=> D-Xylulose 5-phosphate (R01529, EC 5.1.3.1). Catalysed by ribulose-phosphate 3-epimerase: rpe (RHAL1_02645).
Step 5: From the product of step 3: D-Ribulose 5-phosphate <=> D-Ribose 5-phosphate. D-Ribose 5-phosphate <=> D-Ribulose 5-phosphate (R01056, EC 5.3.1.6). Catalysed by ribose 5-phosphate isomerase A: rpiA (RHAL1_01770).
Step 6: D-Ribose 5-phosphate + D-Xylulose 5-phosphate <=> Sedoheptulose 7-phosphate + D-Glyceraldehyde 3-phosphate. Sedoheptulose 7-phosphate + D-Glyceraldehyde 3-phosphate <=> D-Ribose 5-phosphate + D-Xylulose 5-phosphate (R01641, EC 2.2.1.1). Catalysed by transketolase: tkt (RHAL1_03915).
Step 7: Sedoheptulose 7-phosphate + D-Glyceraldehyde 3-phosphate <=> D-Erythrose 4-phosphate + D-Fructose 6-phosphate (R08575, EC 2.2.1.2). Catalysed by transaldolase: talB (RHAL1_04159).
Step 8: D-Erythrose 4-phosphate + D-Xylulose 5-phosphate <=> D-Fructose 6-phosphate + D-Glyceraldehyde 3-phosphate. D-Fructose 6-phosphate + D-Glyceraldehyde 3-phosphate <=> D-Erythrose 4-phosphate + D-Xylulose 5-phosphate (R01067, EC 2.2.1.1). Catalysed by transketolase: tkt.
Step 9: D-Fructose 6-phosphate <=> alpha-D-Glucose 6-phosphate. alpha-D-Glucose 6-phosphate <=> D-Fructose 6-phosphate (R13199, EC 5.3.1.9). Catalysed by glucose-6-phosphate isomerase: pgi (RHAL1_00078).
Step 10: alpha-D-Glucose 6-phosphate <=> beta-D-Glucose 6-phosphate (R02739, EC 5.3.1.9). Catalysed by glucose-6-phosphate isomerase: pgi.

Reaction sequence 2:
Step 1: Glycine <=> L-Serine. 5,10-Methylenetetrahydrofolate + Glycine + H2O <=> Tetrahydrofolate + L-Serine (R00945, EC 2.1.2.1). Catalysed by glycine hydroxymethyltransferase: glyA (RHAL1_01794).
Step 2: L-Serine <=> Hydroxypyruvate. L-Serine + Glyoxylate <=> Hydroxypyruvate + Glycine (R00588, EC 2.6.1.45). Catalysed by alanine-glyoxylate transaminase / serine-glyoxylate transaminase / serine-pyruvate transaminase: sgaA (RHAL1_01353).
Step 3: Hydroxypyruvate <=> D-Glycerate. D-Glycerate + NAD+ <=> Hydroxypyruvate + NADH + H+ (R01388, EC 1.1.1.26, 1.1.1.29). Catalysed by glyoxylate reductase: gyaR (RHAL1_04177); glycerate dehydrogenase: hprA (RHAL1_03822).
Step 4: D-Glycerate <=> 2-Phospho-D-glycerate. D-Glycerate + ATP <=> 2-Phospho-D-glycerate + ADP (R08572, EC 2.7.1.165). Catalysed by glycerate 2-kinase: ttuD (RHAL1_02870).
Step 5: 2-Phospho-D-glycerate <=> Phosphoenolpyruvate. 2-Phospho-D-glycerate <=> Phosphoenolpyruvate + H2O (R00658, EC 4.2.1.11). Catalysed by enolase 1/2/3: eno (RHAL1_01833).
Step 6: Phosphoenolpyruvate <=> Oxaloacetate. Orthophosphate + Oxaloacetate <=> H2O + Phosphoenolpyruvate + CO2 (R00345, EC 4.1.1.31). Catalysed by phosphoenolpyruvate carboxylase: ppc (RHAL1_01442).
Step 7: Oxaloacetate <=> (S)-Malate. (S)-Malate + NAD+ <=> Oxaloacetate + NADH + H+ (R00342, EC 1.1.1.37). Catalysed by malate dehydrogenase: mdh (RHAL1_02361).
Step 8: (S)-Malate <=> L-Malyl-CoA. ATP + (S)-Malate + CoA <=> ADP + Orthophosphate + L-Malyl-CoA (R01256, EC 6.2.1.9). Catalysed by malate-CoA ligase subunit alpha: sucD_2 (RHAL1_03824); malate-CoA ligase subunit beta: sucC_2 (RHAL1_03823).
Step 9: L-Malyl-CoA <=> Glyoxylate. L-Malyl-CoA <=> Acetyl-CoA + Glyoxylate (R00473, EC 4.1.3.24). Catalysed by malyl-CoA/(S)-citramalyl-CoA lyase: mcl_2 (RHAL1_03825).
Step 10: Glyoxylate <=> Glycine. Reaction R00588 (sgaA), as in step 2 of reaction sequence 2.

Reaction sequence 3:
Step 1: beta-D-Glucose 6-phosphate <=> D-Glucono-1,5-lactone 6-phosphate. Reaction R02736 (zwf_1, zwf_2, zwf_3), as in step 1 of reaction sequence 1.
Step 2: D-Glucono-1,5-lactone 6-phosphate <=> 6-Phospho-D-gluconate. Reaction R02035 (pgl), as in step 2 of reaction sequence 1.
Step 3: 6-Phospho-D-gluconate <=> 2-Dehydro-3-deoxy-6-phospho-D-gluconate. 6-Phospho-D-gluconate <=> 2-Dehydro-3-deoxy-6-phospho-D-gluconate + H2O (R02036, EC 4.2.1.12). Catalysed by phosphogluconate dehydratase: edd (RHAL1_02985).
Step 4: 2-Dehydro-3-deoxy-6-phospho-D-gluconate <=> D-Glyceraldehyde 3-phosphate + Pyruvate (R05605, EC 4.1.2.14). Catalysed by 2-dehydro-3-deoxyphosphogluconate aldolase / (4S)-4-hydroxy-2-oxoglutarate aldolase: eda (RHAL1_02984).

Reaction sequence 4:
Step 1: Sulfate <=> Adenylyl sulfate. ATP + Sulfate <=> Diphosphate + Adenylyl sulfate (R00529, EC 2.7.7.4). Catalysed by bifunctional enzyme CysN/CysC: nodQ (RHAL1_01953); sulfate adenylyltransferase subunit 2: cysD (RHAL1_01952).
Step 2: Adenylyl sulfate <=> 3'-Phosphoadenylyl sulfate. ATP + Adenylyl sulfate <=> ADP + 3'-Phosphoadenylyl sulfate (R00509, EC 2.7.1.25). Catalysed by bifunctional enzyme CysN/CysC: nodQ.
Step 3: 3'-Phosphoadenylyl sulfate <=> Sulfite. Thioredoxin + 3'-Phosphoadenylyl sulfate <=> Thioredoxin disulfide + Sulfite + Adenosine 3',5'-bisphosphate (R02021, EC 1.8.4.8). Catalysed by phosphoadenosine phosphosulfate reductase: cysH (RHAL1_01919).
Step 4: Sulfite <=> Hydrogen sulfide. Hydrogen sulfide + 3 NADP+ + 3 H2O <=> Sulfite + 3 NADPH + 3 H+ (R00858, EC 1.8.1.2). Catalysed by sulfite reductase (NADPH) flavoprotein alpha-component: RHAL1_02513, RHAL1_02514; sulfite reductase (NADPH) hemoprotein beta-component: RHAL1_01918.

Reaction sequence 5:
Step 1: (S)-Malate <=> Pyruvate + CO2. (S)-Malate + NADP+ <=> Pyruvate + CO2 + NADPH + H+ (R00216, EC 1.1.1.40). Catalysed by malate dehydrogenase (oxaloacetate-decarboxylating)(NADP+): maeB (RHAL1_02159), RHAL1_03309.
Step 2: Pyruvate <=> Phosphoenolpyruvate. ATP + Pyruvate + Orthophosphate <=> AMP + Phosphoenolpyruvate + Diphosphate (R00206, EC 2.7.9.1). Catalysed by pyruvate, orthophosphate dikinase: ppdK (RHAL1_02167).

Reaction sequence 6 (genes listed for only part of it):
Step 1: CO2 + D-Ribulose 1,5-bisphosphate <=> 3-Phospho-D-glycerate. Reaction R00024. No gene is listed for this step.
Step 2: 3-Phospho-D-glycerate <=> 3-Phospho-D-glyceroyl phosphate. ATP + 3-Phospho-D-glycerate <=> ADP + 3-Phospho-D-glyceroyl phosphate (R01512, EC 2.7.2.3). Catalysed by phosphoglycerate kinase: pgk (RHAL1_00243).
Step 3: 3-Phospho-D-glyceroyl phosphate <=> D-Glyceraldehyde 3-phosphate. D-Glyceraldehyde 3-phosphate + Orthophosphate + NAD+ <=> 3-Phospho-D-glyceroyl phosphate + NADH + H+ (R01061, EC 1.2.1.12). Catalysed by glyceraldehyde 3-phosphate dehydrogenase (phosphorylating): epd (RHAL1_00244).
Step 4: D-Glyceraldehyde 3-phosphate <=> Glycerone phosphate (R01015, EC 5.3.1.1). Catalysed by triosephosphate isomerase (TIM): tpiA (RHAL1_01819).
Step 5: D-Glyceraldehyde 3-phosphate + Glycerone phosphate <=> D-Fructose 1,6-bisphosphate. D-Fructose 1,6-bisphosphate <=> Glycerone phosphate + D-Glyceraldehyde 3-phosphate (R01068, EC 4.1.2.13). Catalysed by fructose-bisphosphate aldolase, class I: fda (RHAL1_00363).
Step 6: D-Fructose 1,6-bisphosphate <=> D-Fructose 6-phosphate. D-Fructose 1,6-bisphosphate + H2O <=> D-Fructose 6-phosphate + Orthophosphate (R00762, EC 3.1.3.11). Catalysed by fructose-1,6-bisphosphatase I / sedoheptulose-1,7-bisphosphatase: fbp_1 (RHAL1_00664); fructose-1,6-bisphosphatase I: fbp_2 (RHAL1_02283).
Step 7: D-Fructose 6-phosphate + D-Glyceraldehyde 3-phosphate <=> D-Erythrose 4-phosphate + D-Xylulose 5-phosphate. Reaction R01067 (tkt), as in step 8 of reaction sequence 1.
Step 8: D-Erythrose 4-phosphate + Glycerone phosphate <=> Sedoheptulose 1,7-bisphosphate. Sedoheptulose 1,7-bisphosphate <=> Glycerone phosphate + D-Erythrose 4-phosphate (R01829, EC 4.1.2.13). Catalysed by fructose-bisphosphate aldolase, class I: fda.
Step 9: From the product of step 7: D-Erythrose 4-phosphate + D-Fructose 6-phosphate <=> Sedoheptulose 7-phosphate + D-Glyceraldehyde 3-phosphate. Reaction R08575 (talB), as in step 7 of reaction sequence 1.
Step 10: From the product of step 8: Sedoheptulose 1,7-bisphosphate <=> Sedoheptulose 7-phosphate. Sedoheptulose 1,7-bisphosphate + H2O <=> Sedoheptulose 7-phosphate + Orthophosphate (R01845, EC 3.1.3.11, 3.1.3.37). Catalysed by fructose-1,6-bisphosphatase I / sedoheptulose-1,7-bisphosphatase: fbp_1.
Step 11: Sedoheptulose 7-phosphate + D-Glyceraldehyde 3-phosphate <=> D-Ribose 5-phosphate + D-Xylulose 5-phosphate. Reaction R01641 (tkt), as in step 6 of reaction sequence 1.
Step 12: D-Ribose 5-phosphate <=> D-Ribulose 5-phosphate. Reaction R01056 (rpiA), as in step 5 of reaction sequence 1.
Step 13: From the product of step 11: D-Xylulose 5-phosphate <=> D-Ribulose 5-phosphate. Reaction R01529 (rpe), as in step 4 of reaction sequence 1.
Step 14: D-Ribulose 5-phosphate <=> D-Ribulose 1,5-bisphosphate. ATP + D-Ribulose 5-phosphate <=> ADP + D-Ribulose 1,5-bisphosphate (R01523, EC 2.7.1.19). Catalysed by phosphoribulokinase: prkB (RHAL1_00663).

Reaction sequence 7 (genes listed for only part of it):
Step 1: Acetyl-CoA <=> Pyruvate. Reaction R01196 or R10866. No gene is listed for this step.
Step 2: Pyruvate <=> Phosphoenolpyruvate. Reaction R00206 (ppdK), as in step 2 of reaction sequence 5.
Step 3: Phosphoenolpyruvate <=> Oxaloacetate. Reaction R00345 (ppc), as in step 6 of reaction sequence 2.
  Alternative to steps 2-3: Pyruvate <=> Oxaloacetate. ATP + Pyruvate + HCO3- <=> ADP + Orthophosphate + Oxaloacetate (R00344, EC 6.4.1.1). Catalysed by pyruvate carboxylase: pyc (RHAL1_03047).
Step 4: Oxaloacetate <=> (S)-Malate. Reaction R00342 (mdh), as in step 7 of reaction sequence 2.
Step 5: (S)-Malate <=> Fumarate. (S)-Malate <=> Fumarate + H2O (R01082, EC 4.2.1.2). Catalysed by fumarate hydratase, class II: fumC (RHAL1_02329).
Step 6: Fumarate <=> Succinate. Quinone + Succinate <=> Hydroquinone + Fumarate (R02164, EC 1.3.5.1). Catalysed by succinate dehydrogenase flavoprotein subunit: sdhA (RHAL1_00779); succinate dehydrogenase iron-sulfur subunit: sdhB (RHAL1_00782); succinate dehydrogenase cytochrome b subunit: RHAL1_00777; succinate dehydrogenase membrane anchor subunit: RHAL1_00778.
Step 7: Succinate <=> Succinyl-CoA. ATP + Succinate + CoA <=> ADP + Orthophosphate + Succinyl-CoA (R00405, EC 6.2.1.5). Catalysed by succinyl-CoA synthetase alpha subunit: sucD_1 (RHAL1_00177); succinyl-CoA synthetase beta subunit: sucC_1 (RHAL1_02359).
Step 8: Succinyl-CoA <=> 2-Oxoglutarate. Reaction R01197. No gene is listed for this step.
Step 9: 2-Oxoglutarate <=> Isocitrate. Isocitrate + NADP+ <=> 2-Oxoglutarate + CO2 + NADPH + H+ (R00267, EC 1.1.1.42). Catalysed by isocitrate dehydrogenase: icd (RHAL1_00076).
Step 10: Isocitrate <=> cis-Aconitate. Isocitrate <=> cis-Aconitate + H2O (R01900, EC 4.2.1.3). Catalysed by aconitate hydratase A / 2-methylisocitrate dehydratase: acnA (RHAL1_03415).
Step 11: cis-Aconitate <=> Citrate. Citrate <=> cis-Aconitate + H2O (R01325, EC 4.2.1.3). Catalysed by aconitate hydratase A / 2-methylisocitrate dehydratase: acnA.
Step 12: Citrate <=> (3S)-Citryl-CoA. Reaction R01322. No gene is listed for this step.
Step 13: (3S)-Citryl-CoA <=> Oxaloacetate + Acetyl-CoA. Reaction R00354. No gene is listed for this step.

Reaction sequence 8 (genes listed for only part of it):
Step 1: S,S-Dimethyl-beta-propiothetin <=> 3-(Methylthio)propanoate. Reaction R10333. No gene is listed for this step.
Step 2: 3-(Methylthio)propanoate <=> 3-(Methylthio)propanoyl-CoA. ATP + 3-(Methylthio)propanoate + CoA <=> AMP + Diphosphate + 3-(Methylthio)propanoyl-CoA (R10820, EC 6.2.1.44). Catalysed by 3-(methylthio)propionyl---CoA ligase: dmdB (RHAL1_01545), RHAL1_03028.
Step 3: 3-(Methylthio)propanoyl-CoA <=> 3-(Methylthio)acryloyl-CoA. 3-(Methylthio)propanoyl-CoA + Acceptor <=> 3-(Methylthio)acryloyl-CoA + Reduced acceptor (R11130, EC 1.3.99.41). Catalysed by 3-(methylsulfanyl)propanoyl-CoA dehydrogenase: dmdC (RHAL1_00574).
Step 4: 3-(Methylthio)acryloyl-CoA <=> Methanethiol + Acetaldehyde. Reaction R10936. No gene is listed for this step.

Further reactions:
  Acetyl-CoA <=> Malonyl-CoA. ATP + Acetyl-CoA + HCO3- <=> ADP + Orthophosphate + Malonyl-CoA (R00742, EC 6.4.1.2). Catalysed by acetyl-CoA carboxylase, biotin carboxylase subunit: accC (RHAL1_02004); acetyl-CoA carboxylase carboxyl transferase subunit alpha: accA (RHAL1_00686); acetyl-CoA carboxylase carboxyl transferase subunit beta: accD (RHAL1_01251); acetyl-CoA carboxylase biotin carboxyl carrier protein: accB (RHAL1_02003).
  Propenoyl-CoA <=> Propanoyl-CoA. Propanoyl-CoA + NADP+ <=> Propenoyl-CoA + NADPH + H+ (R00919, EC 1.3.1.-). Catalysed by acrylyl-CoA reductase (NADPH): yhdH (RHAL1_00643).
  Propanoyl-CoA <=> (S)-Methylmalonyl-CoA. ATP + Propanoyl-CoA + HCO3- <=> ADP + Orthophosphate + (S)-Methylmalonyl-CoA (R01859, EC 6.4.1.3). Catalysed by propionyl-CoA carboxylase beta subunit: pccB (RHAL1_01445).
  (S)-Methylmalonyl-CoA <=> (R)-Methylmalonyl-CoA. (R)-Methylmalonyl-CoA <=> (S)-Methylmalonyl-CoA (R02765, EC 5.1.99.1). Catalysed by methylmalonyl-CoA/ethylmalonyl-CoA epimerase: mce (RHAL1_01698).
  (R)-Methylmalonyl-CoA <=> Succinyl-CoA (R00833, EC 5.4.99.2). Catalysed by methylmalonyl-CoA mutase: yliK (RHAL1_01821), mutA (RHAL1_01822).
  Propanoyl-CoA <=> L-erythro-3-Methylmalyl-CoA. Propanoyl-CoA + Glyoxylate <=> L-erythro-3-Methylmalyl-CoA (R00934, EC 4.1.3.24). Catalysed by malyl-CoA/(S)-citramalyl-CoA lyase: mcl_2.
  (3S)-Citramalyl-CoA <=> Acetyl-CoA + Pyruvate (R00237, EC 4.1.3.25). Catalysed by malyl-CoA/(S)-citramalyl-CoA lyase: mcl_2.
  (S)-3-Hydroxybutanoyl-CoA <=> Acetoacetyl-CoA. (S)-3-Hydroxybutanoyl-CoA + NAD+ <=> Acetoacetyl-CoA + NADH + H+ (R01975, EC 1.1.1.35). Catalysed by 3-hydroxyacyl-CoA dehydrogenase: RHAL1_00550, RHAL1_00575.
  Acetoacetyl-CoA <=> Acetyl-CoA. 2 Acetyl-CoA <=> CoA + Acetoacetyl-CoA (R00238, EC 2.3.1.16, 2.3.1.9). Catalysed by acetyl-CoA C-acetyltransferase: RHAL1_00573, atoB (RHAL1_03605); acetyl-CoA acyltransferase: paaE_1 (RHAL1_00572), fadA (RHAL1_00576).
  Catechol <=> 2-Hydroxymuconate semialdehyde. Catechol + Oxygen <=> 2-Hydroxymuconate semialdehyde (R00816, EC 1.13.11.2). Catalysed by catechol 2,3-dioxygenase: RHAL1_02171.
  2-Hydroxymuconate <=> gamma-Oxalocrotonate (R03966, EC 5.3.2.6). Catalysed by 4-oxalocrotonate tautomerase: RHAL1_00517, yusQ (RHAL1_00698).
  4-Methylcatechol <=> 2-Hydroxy-5-methyl-cis,cis-muconic semialdehyde. 4-Methylcatechol + Oxygen <=> 2-Hydroxy-5-methyl-cis,cis-muconic semialdehyde (R05295, EC 1.13.11.2). Catalysed by catechol 2,3-dioxygenase: RHAL1_02171.
  2-Hydroxy-5-methyl-cis,cis-muconate <=> 2-Oxo-5-methyl-cis-muconate (R05389, EC 5.3.2.6). Catalysed by 4-oxalocrotonate tautomerase: RHAL1_00517, yusQ.
  Acetoacetyl-CoA <=> (R)-3-Hydroxybutanoyl-CoA. (R)-3-Hydroxybutanoyl-CoA + NADP+ <=> Acetoacetyl-CoA + NADPH + H+ (R01977, EC 1.1.1.36). Catalysed by acetoacetyl-CoA reductase: phaB (RHAL1_03604).
  (2S)-Ethylmalonyl-CoA <=> (2R)-Ethylmalonyl-CoA (R09979, EC 5.1.99.1). Catalysed by methylmalonyl-CoA/ethylmalonyl-CoA epimerase: mce.
  Oxaloacetate + Acetyl-CoA <=> Citrate. Citrate + CoA <=> Acetyl-CoA + H2O + Oxaloacetate (R00351, EC 2.3.3.1). Catalysed by citrate synthase: gltA (RHAL1_01993).
  Isocitrate <=> Oxalosuccinate. Isocitrate + NADP+ <=> Oxalosuccinate + NADPH + H+ (R01899, EC 1.1.1.42). Catalysed by isocitrate dehydrogenase: icd.
  Oxalosuccinate <=> 2-Oxoglutarate. Oxalosuccinate <=> 2-Oxoglutarate + CO2 (R00268, EC 1.1.1.42). Catalysed by isocitrate dehydrogenase: icd.
  2-Oxoglutarate <=> L-Glutamate. L-Glutamate + NADP+ + H2O <=> 2-Oxoglutarate + Ammonia + NADPH + H+ (R00248, EC 1.4.1.13). Catalysed by glutamate synthase (NADPH) large chain: gltB (RHAL1_03553); glutamate synthase (NADPH) small chain: gltD (RHAL1_03552).
  5-Oxopentanoate <=> Glutarate. 5-Oxopentanoate + NAD+ + H2O <=> Glutarate + NADH + H+ (R02401, EC 1.2.1.20). Catalysed by succinate-semialdehyde dehydrogenase / glutarate-semialdehyde dehydrogenase: araE (RHAL1_02558).
  Glutaryl-CoA <=> Crotonoyl-CoA. Glutaryl-CoA + Electron-transferring flavoprotein <=> Crotonoyl-CoA + Reduced electron-transferring flavoprotein + CO2 (R02488, EC 1.3.8.6). Catalysed by glutaryl-CoA dehydrogenase: RHAL1_00558, RHAL1_03924.
  4-Methylbenzyl alcohol <=> p-Tolualdehyde. 4-Methylbenzyl alcohol + NAD+ <=> p-Tolualdehyde + NADH + H+ (R05282, EC 1.1.1.90). Catalysed by aryl-alcohol dehydrogenase: RHAL1_02021.
  2-Methylbenzyl alcohol <=> 2-Methylbenzaldehyde. 2-Methylbenzyl alcohol + NAD+ <=> 2-Methylbenzaldehyde + NADH + H+ (R05348, EC 1.1.1.90). Catalysed by aryl-alcohol dehydrogenase: RHAL1_02021.
  3-Methylbenzyl alcohol <=> 3-Methylbenzaldehyde. 3-Methylbenzyl alcohol + NAD+ <=> 3-Methylbenzaldehyde + NADH + H+ (R05347, EC 1.1.1.90). Catalysed by aryl-alcohol dehydrogenase: RHAL1_02021.
  (3S)-3-Hydroxyadipyl-CoA <=> 3-Oxoadipyl-CoA. (3S)-3-Hydroxyadipyl-CoA + NAD+ <=> 3-Oxoadipyl-CoA + NADH + H+ (R06941, EC 1.1.1.157). Catalysed by 3-hydroxybutyryl-CoA dehydrogenase: hbdA (RHAL1_00395).
  3-Oxoadipyl-CoA <=> Succinyl-CoA. Succinyl-CoA + Acetyl-CoA <=> CoA + 3-Oxoadipyl-CoA (R00829, EC 2.3.1.16, 2.3.1.174). Catalysed by acetyl-CoA acyltransferase: paaE_1, fadA; 3-oxoadipyl-CoA thiolase: paaE_2 (RHAL1_00692).
  Acetate <=> Acetyl-CoA. ATP + Acetate + CoA <=> AMP + Diphosphate + Acetyl-CoA (R00235, EC 6.2.1.1). Catalysed by acetyl-CoA synthetase: acs (RHAL1_00114).
  Formate + Tetrahydrofolate <=> 10-Formyltetrahydrofolate. Tetrahydrofolate + Formate + ATP <=> ADP + Orthophosphate + 10-Formyltetrahydrofolate (R00943, EC 6.3.4.3). Catalysed by formate--tetrahydrofolate ligase: fhs (RHAL1_02602).
  10-Formyltetrahydrofolate <=> 5,10-Methenyltetrahydrofolate. 5,10-Methenyltetrahydrofolate + H2O <=> 10-Formyltetrahydrofolate + H+ (R01655, EC 3.5.4.9). Catalysed by methylenetetrahydrofolate dehydrogenase (NADP+) / methenyltetrahydrofolate cyclohydrolase: folD (RHAL1_01940).
  5,10-Methenyltetrahydrofolate <=> 5,10-Methylenetetrahydrofolate. 5,10-Methylenetetrahydrofolate + NADP+ <=> 5,10-Methenyltetrahydrofolate + NADPH (R01220, EC 1.5.1.5). Catalysed by methylenetetrahydrofolate dehydrogenase (NADP+) / methenyltetrahydrofolate cyclohydrolase: folD.
  5,10-Methylenetetrahydrofolate <=> 5-Methyltetrahydrofolate. 5-Methyltetrahydrofolate + NAD+ <=> 5,10-Methylenetetrahydrofolate + NADH + H+ (R07168, EC 1.5.1.54). Catalysed by methylenetetrahydrofolate reductase (NADH): ubiE_1 (RHAL1_02630).
  5-Aminopentanal <=> 5-Aminopentanoate. 5-Aminopentanal + NAD+ + H2O <=> 5-Aminopentanoate + NADH + H+ (R12215, EC 1.2.1.19). Catalysed by aminobutyraldehyde dehydrogenase: ydcW (RHAL1_03787).
  (2R)-3-Sulfolactate <=> 3-Sulfopyruvate. (2R)-3-Sulfolactate + NAD+ <=> 3-Sulfopyruvate + NADH + H+ (R07136, EC 1.1.1.37). Catalysed by malate dehydrogenase: mdh.
  L-Aspartate <=> 4-Phospho-L-aspartate. ATP + L-Aspartate <=> ADP + 4-Phospho-L-aspartate (R00480, EC 2.7.2.4). Catalysed by aspartate kinase: lysC (RHAL1_03759).
  4-Phospho-L-aspartate <=> L-Aspartate 4-semialdehyde. L-Aspartate 4-semialdehyde + Orthophosphate + NADP+ <=> 4-Phospho-L-aspartate + NADPH + H+ (R02291, EC 1.2.1.11). Catalysed by aspartate-semialdehyde dehydrogenase: asd (RHAL1_00402).
  3-Oxopropanoate <=> Acetyl-CoA. 3-Oxopropanoate + CoA + NAD+ <=> Acetyl-CoA + CO2 + NADH + H+ (R00705, EC 1.2.1.18, 1.2.1.27). Catalysed by malonate-semialdehyde dehydrogenase (acetylating) / methylmalonate-semialdehyde dehydrogenase: bauC (RHAL1_01474).
  3-Oxopropanoate <=> Acetyl-CoA. 3-Oxopropanoate + CoA + NADP+ <=> Acetyl-CoA + CO2 + NADPH + H+ (R00706, EC 1.2.1.18). Catalysed by malonate-semialdehyde dehydrogenase (acetylating) / methylmalonate-semialdehyde dehydrogenase: bauC.
  Oxaloacetate <=> Phosphoenolpyruvate. ATP + Oxaloacetate <=> ADP + Phosphoenolpyruvate + CO2 (R00341, EC 4.1.1.49). Catalysed by phosphoenolpyruvate carboxykinase (ATP): pckA (RHAL1_04014).
  2-Oxo-2,3-dihydrofuran-5-acetate <=> 3-Oxoadipate. 2-Oxo-2,3-dihydrofuran-5-acetate + H2O <=> 3-Oxoadipate (R02991, EC 3.1.1.24). Catalysed by 3-oxoadipate enol-lactonase: RHAL1_00650.
  Benzyl alcohol <=> Benzaldehyde. Benzyl alcohol + NAD+ <=> Benzaldehyde + NADH + H+ (R01763, EC 1.1.1.90). Catalysed by aryl-alcohol dehydrogenase: RHAL1_02021.
  Nitrite <=> Ammonia. Ammonia + 2 H2O + 6 Oxidized ferredoxin <=> Nitrite + 6 Reduced ferredoxin + 6 H+ (R00790, EC 1.7.7.1). Catalysed by ferredoxin-nitrite reductase: RHAL1_02515.
  Methanol <=> Formaldehyde. Methanol + 2 Ferricytochrome cL <=> Formaldehyde + 2 Ferrocytochrome cL + 2 H+ (R01146, EC 1.1.2.10). Catalysed by lanthanide-dependent methanol dehydrogenase: xoxF (RHAL1_02998).
  Thiosulfate <=> Tetrathionate. 2 Thiosulfate + 2 Ferricytochrome c <=> Tetrathionate + 2 Ferrocytochrome c (R00029, EC 1.8.2.2). Catalysed by thiosulfate dehydrogenase: RHAL1_03844.
  Thiosulfate <=> Sulfate. Thiosulfate + 5 H2O + 8 Ferricytochrome c <=> 2 Sulfate + 8 Ferrocytochrome c + 10 H+ (R10151). Catalysed by sulfane dehydrogenase subunit SoxC: RHAL1_00424; sulfur-oxidizing protein SoxY: RHAL1_02101.
  (Z)-But-2-ene-1,2,3-tricarboxylate <=> (2S,3R)-3-Hydroxybutane-1,2,3-tricarboxylate. (2S,3R)-3-Hydroxybutane-1,2,3-tricarboxylate <=> (Z)-But-2-ene-1,2,3-tricarboxylate + H2O (R04425, EC 4.2.1.99). Catalysed by aconitate hydratase A / 2-methylisocitrate dehydratase: acnA.
  Acetaldehyde <=> Acetate. Acetaldehyde + NADP+ + H2O <=> Acetate + NADPH + H+ (R00711, EC 1.2.1.-). Catalysed by aldehyde dehydrogenase: acoD (RHAL1_00638).
  Glycolate <=> Glyoxylate. Glycolate + Oxygen <=> Glyoxylate + Hydrogen peroxide (R00475, EC 1.1.3.15). Catalysed by glycolate dehydrogenase FAD-linked subunit: glcD (RHAL1_03908); glycolate dehydrogenase FAD-binding subunit: RHAL1_03989.
  Glycolate <=> Glyoxylate. Glycolate + Acceptor <=> Glyoxylate + Reduced acceptor (R00476, EC 1.1.99.14). Catalysed by glycolate dehydrogenase FAD-linked subunit: glcD; glycolate dehydrogenase FAD-binding subunit: RHAL1_03989.
  Glycolate <=> Glyoxylate. Glycolate + NAD+ <=> Glyoxylate + NADH + H+ (R00717, EC 1.1.1.26, 1.1.1.29). Catalysed by glyoxylate reductase: gyaR; glycerate dehydrogenase: hprA.
  (S)-Malate <=> Glyoxylate. (S)-Malate + CoA <=> Acetyl-CoA + H2O + Glyoxylate (R00472, EC 2.3.3.9). Catalysed by malate synthase: glcB (RHAL1_00107).
  Pyruvate <=> Phosphoenolpyruvate. ATP + Pyruvate <=> ADP + Phosphoenolpyruvate (R00200, EC 2.7.1.40). Catalysed by pyruvate kinase: pyk (RHAL1_01390).
  Pyruvate <=> Acetyl-CoA. Pyruvate + CoA + NAD+ <=> Acetyl-CoA + CO2 + NADH + H+ (R00209, EC 1.2.1.104). Catalysed by pyruvate dehydrogenase E1 component subunit alpha: pdhA (RHAL1_01996); pyruvate dehydrogenase E1 component subunit beta: pdhB (RHAL1_01995); dihydrolipoyl dehydrogenase: lpd (RHAL1_00181), lpdA (RHAL1_02012); pyruvate dehydrogenase E2 component (dihydrolipoyllysine-residue acetyltransferase): pdhC (RHAL1_01994).
  Succinate semialdehyde <=> Succinate. Succinate semialdehyde + NAD+ + H2O <=> Succinate + NADH + H+ (R00713, EC 1.2.1.16, 1.2.1.24). Catalysed by succinate-semialdehyde dehydrogenase / glutarate-semialdehyde dehydrogenase: araE; succinate-semialdehyde dehydrogenase: yneI (RHAL1_01506).
  Succinate semialdehyde <=> Succinate. Succinate semialdehyde + NADP+ + H2O <=> Succinate + NADPH + H+ (R00714, EC 1.2.1.16, 1.2.1.79). Catalysed by succinate-semialdehyde dehydrogenase / glutarate-semialdehyde dehydrogenase: araE; succinate-semialdehyde dehydrogenase: yneI.
  (S)-3-Hydroxybutanoyl-CoA <=> Acetoacetyl-CoA. (S)-3-Hydroxybutanoyl-CoA + NADP+ <=> Acetoacetyl-CoA + NADPH + H+ (R01976, EC 1.1.1.157). Catalysed by 3-hydroxybutyryl-CoA dehydrogenase: hbdA.
  Adipyl-CoA <=> 5-Carboxy-2-pentenoyl-CoA. Adipyl-CoA + FAD <=> 5-Carboxy-2-pentenoyl-CoA + FADH2 (R06943, EC 1.3.99.-). Catalysed by acyl-CoA dehydrogenase: yngJ (RHAL1_00568).
  L-Glutamate <=> L-Glutamine. 2 L-Glutamate + NADP+ <=> L-Glutamine + 2-Oxoglutarate + NADPH + H+ (R00114, EC 1.4.1.13). Catalysed by glutamate synthase (NADPH) large chain: gltB; glutamate synthase (NADPH) small chain: gltD.
  2-Oxoglutarate <=> Succinyl-CoA. 2-Oxoglutarate + CoA + NAD+ <=> Succinyl-CoA + CO2 + NADH + H+ (R08549, EC 1.2.1.105). Catalysed by 2-oxoglutarate dehydrogenase E1 component: sucA (RHAL1_00179); dihydrolipoyl dehydrogenase: lpd, lpdA; 2-oxoglutarate dehydrogenase E2 component (dihydrolipoamide succinyltransferase): sucB (RHAL1_00180).
  4-Aminobutanoate <=> Succinate semialdehyde. 4-Aminobutanoate + Pyruvate <=> Succinate semialdehyde + L-Alanine (R10178, EC 2.6.1.96). Catalysed by 4-aminobutyrate---pyruvate transaminase: RHAL1_03786.
  L-Glutamate <=> L-Glutamyl-tRNA(Glu). tRNA(Glu) + L-Glutamate + ATP <=> L-Glutamyl-tRNA(Glu) + Diphosphate + AMP (R05578, EC 6.1.1.17). Catalysed by glutamyl-tRNA synthetase: gltX_1 (RHAL1_01471), gltX_2 (RHAL1_01992).
  5-Aminolevulinate <=> Porphobilinogen. 2 5-Aminolevulinate <=> Porphobilinogen + 2 H2O (R00036, EC 4.2.1.24). Catalysed by porphobilinogen synthase: hemB (RHAL1_01766).
  Porphobilinogen <=> Hydroxymethylbilane. 4 Porphobilinogen + H2O <=> Hydroxymethylbilane + 4 Ammonia (R00084, EC 2.5.1.61). Catalysed by hydroxymethylbilane synthase: hemC (RHAL1_01011).
  Hydroxymethylbilane <=> Uroporphyrinogen III. Hydroxymethylbilane <=> Uroporphyrinogen III + H2O (R03165, EC 4.2.1.75). Catalysed by uroporphyrinogen-III synthase: RHAL1_01010.

Name of this pathway: Microbial metabolism in diverse environments - Beijerinckiaceae bacterium RH AL1
KEGG pathway bbar01120
Class: Pathway map
